PWY-8279 in an organism or community that the file does not name
Subsystem of CG (cumbof/muODE), a genome-scale metabolic model of an organism or community that the file does not name. It holds 113 reactions and 10 genes.

reaction | equation | compartment | EC | gene rule | PMID
Butanoate:CoA ligase (AMP-forming) | ATP + CoA + Butyrate => PPi + H+ + AMP + Butyryl-CoA | cytosol | 6.2.1.2, 6.2.1.3 | CP102272_1_292 | -
Palmitate:CoA ligase (AMP-forming) | ATP + CoA + Palmitate => PPi + H+ + AMP + Palmitoyl-CoA | cytosol | 6.2.1.2, 6.2.1.3 | CP102272_1_292 | -
FACOAL140(ISO) | ATP + CoA + fa1 => PPi + AMP + fa1coa | cytosol | 6.2.1.2, 6.2.1.3 | CP102272_1_292 | -
FACOAL150(anteiso) | ATP + CoA + fa4 => PPi + AMP + fa4coa | cytosol | 6.2.1.2, 6.2.1.3 | CP102272_1_292 | -
FACOAL150(ISO) | ATP + CoA + fa3 => PPi + AMP + fa3coa | cytosol | 6.2.1.2, 6.2.1.3 | CP102272_1_292 | -
FACOAL160(ISO) | ATP + CoA + fa6 => PPi + AMP + fa6coa | cytosol | 6.2.1.2, 6.2.1.3 | CP102272_1_292 | -
FACOAL170(anteiso) | ATP + CoA + fa12 => PPi + AMP + fa12coa | cytosol | 6.2.1.2, 6.2.1.3 | CP102272_1_292 | -
FACOAL170(ISO) | ATP + CoA + fa11 => PPi + AMP + fa11coa | cytosol | 6.2.1.2, 6.2.1.3 | CP102272_1_292 | -
(3R)-3-Hydroxybutanoyl-[acyl-carrier-protein] hydro-lyase | (R)-3-Hydroxybutanoyl-[acyl-carrier protein] => H2O + But-2-enoyl-[acyl-carrier protein] | cytosol | 4.2.1.59 | - | -
Butyryl-[acyl-carrier protein]:malonyl-CoA C-acyltransferase(decarboxylating, oxoacyl- and enoyl-reducing and thioester-hydrolysing) | H+ + NADPH + But-2-enoyl-[acyl-carrier protein] => NADP + Butyryl-ACP | cytosol | 1.3.1.10, 1.3.1.104, 1.3.1.39 | CP102272_1_5391 | -
butyryl-[acyl-carrier protein]:malonyl-[acyl-carrier-protein] C-acyltransferase (decarboxylating) | H+ + Butyryl-ACP + Malonyl-acyl-carrierprotein- => CO2 + 3-Oxohexanoyl-[acp] + ACP | cytosol | 2.3.1.179, 2.3.1.41 | CP102272_1_292 or CP102272_1_3708 or CP102272_1_5388 or CP102272_1_5389 or CP102272_1_5393 | -
(3R)-3-Hydroxyhexanoyl-[acyl-carrier-protein]:NADP+ oxidoreductase | NADP + D-3-Hydroxyhexanoyl-[acp] <=> H+ + NADPH + 3-Oxohexanoyl-[acp] | cytosol | 1.1.1.100 | CP102272_1_292 or CP102272_1_3708 or CP102272_1_5389 | -
3-hydroxyacyl-[acyl-carrier-protein] dehydratase (n-C4:0) | (R)-3-Hydroxyacyl-[acyl-carrier protein] <=> H2O + But-2-enoyl-[acyl-carrier protein] | cytosol | 4.2.1.59 | - | -
(3R)-3-Hydroxybutanoyl-[acyl-carrier-protein] hydro-lyase | D-3-Hydroxyhexanoyl-[acp] <=> H2O + (2E)-Hexenoyl-[acp] | cytosol | 2.3.1.85, 2.3.1.86 | CP102272_1_292 or CP102272_1_3708 or CP102272_1_5389 | -
Hexanoyl-[acyl-carrier protein]:oxoacyl- and enoyl-reducing and thioester-hydrolysing) | H+ + NADPH + (2E)-Hexenoyl-[acp] => NADP + Hexanoyl-ACP | cytosol | 2.3.1.85, 2.3.1.86 | CP102272_1_292 or CP102272_1_3708 or CP102272_1_5391 | -
hexanoyl-[acyl-carrier protein]:malonyl-[acyl-carrier-protein] C-acyltransferase (decarboxylating) | H+ + Hexanoyl-ACP + Malonyl-acyl-carrierprotein- => CO2 + 3-oxooctanoyl-acp + ACP | cytosol | 2.3.1.179, 2.3.1.41 | CP102272_1_292 or CP102272_1_3708 or CP102272_1_5388 or CP102272_1_5389 or CP102272_1_5393 | -
(3R)-3-Hydroxyoctanoyl-[acyl-carrier-protein]:NADP+ oxidoreductase | NADP + (R)-3-Hydroxyoctanoyl-[acyl-carrier protein] <=> H+ + NADPH + 3-oxooctanoyl-acp | cytosol | 1.1.1.100 | CP102272_1_292 or CP102272_1_3708 or CP102272_1_5389 | -
(3R)-3-Hydroxypalmitoyl-[acyl-carrier-protein] hydro-lyase | R-3-hydroxypalmitoyl-acyl-carrierprotein- <=> H2O + (2E)-Hexadecenoyl-[acp] | cytosol | 2.3.1.85, 2.3.1.86 | CP102272_1_292 or CP102272_1_3708 or CP102272_1_5389 | -
Hexadecanoyl-[acyl-carrier protein:malonyl-CoA C-acyltransferase(decarboxylating, oxoacyl- and enoyl-reducing and thioester-hydrolysing) | H+ + NADPH + (2E)-Hexadecenoyl-[acp] => NADP + hexadecanoyl-acp | cytosol | 2.3.1.85, 2.3.1.86 | CP102272_1_292 or CP102272_1_3708 or CP102272_1_5391 | -
trans hexadecenoyl-[acp] reductase (NADPH, B-specific) | H+ + NADPH + (2E)-Hexadecenoyl-[acp] <=> NADP + Palmitoyl-ACP | cytosol | 1.3.1.10, 1.3.1.104, 1.3.1.39 | CP102272_1_5391 | -
3-oxoacyl-[acyl-carrier-protein] synthase (n-C18:0) | H+ + Malonyl-acyl-carrierprotein- + Palmitoyl-ACP => CO2 + ACP + 3-Oxooctadecanoyl-[acyl-carrier protein] | cytosol | 2.3.1.179, 2.3.1.41 | CP102272_1_5388 | -
3-oxoacyl-[acyl-carrier-protein] reductase (n-C18:0) | H+ + NADPH + 3-Oxooctadecanoyl-[acyl-carrier protein] <=> NADP + R-3-Hydroxyoctadecanoyl-acyl-carrierprotein- | cytosol | 1.1.1.100 | CP102272_1_5389 | -
3-hydroxyacyl-[acyl-carrier-protein] dehydratase (n-C18:0) | R-3-Hydroxyoctadecanoyl-acyl-carrierprotein- => H2O + trans-octadec-2-enoyl-[acyl-carrier protein] | cytosol | 4.2.1.59 | - | -
(3R)-3-Hydroxybutanoyl-[acyl-carrier-protein] hydro-lyase | (R)-3-Hydroxyoctanoyl-[acyl-carrier protein] => H2O + (2E)-Octenoyl-[acp] | cytosol | 2.3.1.85, 2.3.1.86 | CP102272_1_292 or CP102272_1_3708 or CP102272_1_5389 | -
Octanoyl-[acyl-carrier protein]:malonyl-CoA C-acyltransferase(decarboxylating, oxoacyl- and enoyl-reducing and thioester-hydrolysing) | H+ + NADPH + (2E)-Octenoyl-[acp] => NADP + Octanoyl-ACP | cytosol | 2.3.1.85, 2.3.1.86 | CP102272_1_292 or CP102272_1_3708 or CP102272_1_5391 | -
Octanoyl-[acyl-carrier protein]:malonyl-[acyl-carrier-protein] C-acyltransferase (decarboxylating) | H+ + Octanoyl-ACP + Malonyl-acyl-carrierprotein- => CO2 + 3-oxodecanoyl-acp + ACP | cytosol | 2.3.1.179, 2.3.1.41 | CP102272_1_292 or CP102272_1_3708 or CP102272_1_5388 or CP102272_1_5389 or CP102272_1_5393 | -
(3R)-3-Hydroxydecanoyl-[acyl-carrier-protein]:NADP+ oxidoreductase | H+ + NADPH + 3-oxodecanoyl-acp => NADP + (R)-3-Hydroxydecanoyl-[acyl-carrier protein] | cytosol | 1.1.1.100 | CP102272_1_292 or CP102272_1_3708 or CP102272_1_5389 | -
(3R)-3-Hydroxybutanoyl-[acyl-carrier-protein] hydro-lyase | (R)-3-Hydroxydecanoyl-[acyl-carrier protein] <=> H2O + (2E)-Decenoyl-[acp] | cytosol | 2.3.1.85, 2.3.1.86 | CP102272_1_292 or CP102272_1_3708 or CP102272_1_5389 | -
Decanoyl-[acyl-carrier protein]:malonyl-CoA C-acyltransferase(decarboxylating, oxoacyl- and enoyl-reducing and thioester-hydrolysing) | H+ + NADPH + (2E)-Decenoyl-[acp] => NADP + Decanoyl-ACP | cytosol | 2.3.1.85, 2.3.1.86 | CP102272_1_292 or CP102272_1_3708 or CP102272_1_5391 | -
Decanoyl-[acyl-carrier protein]:malonyl-[acyl-carrier-protein] C-acyltransferase (decarboxylating) | H+ + Decanoyl-ACP + Malonyl-acyl-carrierprotein- => CO2 + 3-oxododecanoyl-acp + ACP | cytosol | 2.3.1.179, 2.3.1.41 | CP102272_1_292 or CP102272_1_3708 or CP102272_1_5388 or CP102272_1_5389 or CP102272_1_5393 | -
(3R)-3-Hydroxydodecanoyl-[acyl-carrier-protein]:NADP+ oxidoreductase | NADP + D-3-Hydroxydodecanoyl-[acp] <=> H+ + NADPH + 3-oxododecanoyl-acp | cytosol | 1.1.1.100 | CP102272_1_292 or CP102272_1_3708 or CP102272_1_5389 | -
fatty-acyl-ACP hydrolase | H2O + Decanoyl-ACP => H+ + ACP + Decanoate | cytosol | 3.1.2.14 | - | -
fatty-acid--CoA ligase (decanoate), peroxisomal | ATP + CoA + Decanoate => PPi + H+ + AMP + Decanoyl-CoA | cytosol | 6.2.1.2, 6.2.1.3 | CP102272_1_292 | -
fatty-acyl-ACP hydrolase | H2O + Octanoyl-ACP => H+ + ACP + octanoate | cytosol | 3.1.2.14 | - | -
octanoyl-CoA ligase | ATP + CoA + octanoate => PPi + H+ + AMP + Octanoyl-CoA | cytosol | 6.2.1.2, 6.2.1.3 | CP102272_1_292 | -
(3R)-3-Hydroxypalmitoyl-[acyl-carrier-protein] hydro-lyase | HMA <=> H2O + (2E)-Tetradecenoyl-[acp] | cytosol | 2.3.1.85, 2.3.1.86 | CP102272_1_292 or CP102272_1_3708 or CP102272_1_5389 | -
Tetradecanoyl-[acyl-carrier protein]:malonyl-CoA C-acyltransferase(decarboxylating, oxoacyl- and enoyl-reducing and thioester-hydrolysing) | H+ + NADPH + (2E)-Tetradecenoyl-[acp] => NADP + Myristoyl-ACP | cytosol | 2.3.1.85, 2.3.1.86 | CP102272_1_292 or CP102272_1_3708 or CP102272_1_5391 | -
Tetradecanoyl-[acyl-carrier protein]:malonyl-[acyl-carrier-protein] C-acyltransferase (decarboxylating) | H+ + Myristoyl-ACP + Malonyl-acyl-carrierprotein- => CO2 + 3-oxohexadecanoyl-acp + ACP | cytosol | 2.3.1.179, 2.3.1.41 | CP102272_1_292 or CP102272_1_3708 or CP102272_1_5388 or CP102272_1_5389 or CP102272_1_5393 | -
(3R)-3-Hydroxypalmitoyl-[acyl-carrier-protein]:NADP+ oxidoreductase | NADP + R-3-hydroxypalmitoyl-acyl-carrierprotein- <=> H+ + NADPH + 3-oxohexadecanoyl-acp | cytosol | 1.1.1.100 | CP102272_1_292 or CP102272_1_3708 or CP102272_1_5389 | -
fatty-acyl-ACP hydrolase | H2O + Myristoyl-ACP => H+ + ACP + Myristic acid | cytosol | 3.1.2.14 | - | -
acyl-coenzyme A ligase | ATP + CoA + Myristic acid => PPi + H+ + AMP + Myristoyl-CoA | cytosol | 6.2.1.2, 6.2.1.3 | CP102272_1_292 | -
(3R)-3-Hydroxybutanoyl-[acyl-carrier protein]:NADP+ oxidoreductase | NADP + (R)-3-Hydroxybutanoyl-[acyl-carrier protein] <=> H+ + NADPH + Acetoacetyl-ACP | cytosol | 1.1.1.100 | CP102272_1_292 or CP102272_1_3708 or CP102272_1_5389 | -
(3R)-3-Hydroxytetradecanoyl-[acyl-carrier-protein]:NADP+ oxidoreductase | NADP + HMA <=> H+ + NADPH + 3-oxotetradecanoyl-acp | cytosol | 1.1.1.100 | CP102272_1_292 or CP102272_1_3708 or CP102272_1_5389 | -
Acyl-[acyl-carrier-protein]:malonyl-[acyl-carrier-protein] C-acyltransferase (decarboxylating) | H+ + Malonyl-acyl-carrierprotein- + Acetyl-ACP => CO2 + Acetoacetyl-ACP + ACP | cytosol | 2.3.1.179, 2.3.1.41 | CP102272_1_292 or CP102272_1_3708 or CP102272_1_5388 or CP102272_1_5389 or CP102272_1_5393 | -
Dodecanoyl-[acyl-carrier protein]: malonyl-CoA C-acyltransferase(decarboxylating, oxoacyl- and enoyl-reducing and thioester-hydrolysing) | H+ + NADPH + (2E)-Dodecenoyl-[acp] => NADP + Dodecanoyl-ACP | cytosol | 2.3.1.85, 2.3.1.86 | CP102272_1_292 or CP102272_1_3708 or CP102272_1_5391 | -
dodecanoyl-[acyl-carrier-protein]:malonyl-[acyl-carrier-protein] C-acyltransferase (decarboxylating) | H+ + Dodecanoyl-ACP + Malonyl-acyl-carrierprotein- => CO2 + 3-oxotetradecanoyl-acp + ACP | cytosol | 2.3.1.179, 2.3.1.41 | CP102272_1_292 or CP102272_1_3708 or CP102272_1_5388 or CP102272_1_5389 or CP102272_1_5393 | -
Dodecanoyl-[acyl-carrier-protein] hydrolase | H2O + Dodecanoyl-ACP => H+ + ACP + ddca | cytosol | 3.1.2.21 | CP102272_1_2417 or CP102272_1_2971 or CP102272_1_3204 or CP102272_1_5317 | -
acyl-coenzyme A ligase | ATP + CoA + ddca => PPi + H+ + AMP + Lauroyl-CoA | cytosol | 6.2.1.2, 6.2.1.3 | CP102272_1_292 | -
4-methyl-3-oxo-hexanoyl-ACP:NADP+ oxidoreductase | H+ + NADPH + 4-methyl-3-oxo-hexanoyl-ACP <=> NADP + 4-methyl-3-hydroxy-hexanoyl-ACP | cytosol | 1.1.1.100 | CP102272_1_5389 | -
6-methyl-3-oxo-octanoyl-ACP:NADP+ oxidoreductase | H+ + NADPH + 6-methyl-3-oxo-octanoyl-ACP <=> NADP + 6-methyl-3-hydroxy-octanoyl-ACP | cytosol | 1.1.1.100 | CP102272_1_5389 | -
8-methyl-3-oxo-decanoyl-ACP:NADP+ oxidoreductase | H+ + NADPH + 8-methyl-3-oxo-decanoyl-ACP <=> NADP + 8-methyl-3-hydroxy-decanoyl-ACP | cytosol | 1.1.1.100 | CP102272_1_5389 | -
10-methyl-3-oxo-dodecanoyl-ACP:NADP+ oxidoreductase | H+ + NADPH + 10-methyl-3-oxo-dodecanoyl-ACP <=> NADP + 10-methyl-3-hydroxy-dodecanoyl-ACP | cytosol | 1.1.1.100 | CP102272_1_5389 | -
12-methyl-3-oxo-tetra-decanoyl-ACP:NADP+ oxidoreductase | H+ + NADPH + 12-methyl-3-oxo-tetra-decanoyl-ACP <=> NADP + 12-methyl-3-hydroxy-tetra-decanoyl-ACP | cytosol | 1.1.1.100 | CP102272_1_5389 | -
14-methyl-3-oxo-hexa-decanoyl-ACP:NADP+ oxidoreductase | H+ + NADPH + 14-methyl-3-oxo-hexa-decanoyl-ACP <=> NADP + 14-methyl-3-hydroxy-hexa-decanoyl-ACP | cytosol | 1.1.1.100 | CP102272_1_5389 | -
5-methyl-3-oxo-hexanoyl-ACP:NADP+ oxidoreductase | H+ + NADPH + 5-methyl-3-oxo-hexanoyl-ACP <=> NADP + 5-methyl-3-hydroxy-hexanoyl-ACP | cytosol | 1.1.1.100 | CP102272_1_5389 | -
7-methyl-3-oxo-octanoyl-ACP:NADP+ oxidoreductase | H+ + NADPH + 7-methyl-3-oxo-octanoyl-ACP <=> NADP + 7-methyl-3-hydroxy-octanoyl-ACP | cytosol | 1.1.1.100 | CP102272_1_5389 | -
9-methyl-3-oxo-decanoyl-ACP:NADP+ oxidoreductase | H+ + NADPH + 9-methyl-3-oxo-decanoyl-ACP <=> NADP + 9-methyl-3-hydroxy-decanoyl-ACP | cytosol | 1.1.1.100 | CP102272_1_5389 | -
11-methyl-3-oxo-dodecanoyl-ACP:NADP+ oxidoreductase | H+ + NADPH + 11-methyl-3-oxo-dodecanoyl-ACP <=> NADP + 11-methyl-3-hydroxy-dodecanoyl-ACP | cytosol | 1.1.1.100 | CP102272_1_5389 | -
13-methyl-3-oxo-tetra-decanoyl-ACP:NADP+ oxidoreductase | H+ + NADPH + 13-methyl-3-oxo-tetra-decanoyl-ACP <=> NADP + 13-methyl-3-hydroxy-tetra-decanoyl-ACP | cytosol | 1.1.1.100 | CP102272_1_5389 | -
15-methyl-3-oxo-hexa-decanoyl-ACP:NADP+ oxidoreductase | H+ + NADPH + 15-methyl-3-oxo-hexa-decanoyl-ACP <=> NADP + 15-methyl-3-hydroxy-hexa-decanoyl-ACP | cytosol | 1.1.1.100 | CP102272_1_5389 | -
4-methyl-3-oxo-pentanoyl-ACP:NADP+ oxidoreductase | H+ + NADPH + 4-methyl-3-oxo-pentanoyl-ACP <=> NADP + 4-methyl-3-hydroxy-pentanoyl-ACP | cytosol | 1.1.1.100 | CP102272_1_5389 | -
6-methyl-3-oxo-heptanoyl-ACP:NADP+ oxidoreductase | H+ + NADPH + 6-methyl-3-oxo-heptanoyl-ACP <=> NADP + 6-methyl-3-hydroxy-heptanoyl-ACP | cytosol | 1.1.1.100 | CP102272_1_5389 | -
8-methyl-3-oxo-nonanoyl-ACP:NADP+ oxidoreductase | H+ + NADPH + 8-methyl-3-oxo-nonanoyl-ACP <=> NADP + 8-methyl-3-hydroxy-nonanoyl-ACP | cytosol | 1.1.1.100 | CP102272_1_5389 | -
10-methyl-3-oxo-undecanoyl-ACP:NADP+ oxidoreductase | H+ + NADPH + 10-methyl-3-oxo-undecanoyl-ACP <=> NADP + 10-methyl-3-hydroxy-undecanoyl-ACP | cytosol | 1.1.1.100 | CP102272_1_5389 | -
12-methyl-3-oxo-tridecanoyl-ACP:NADP+ oxidoreductase | H+ + NADPH + 12-methyl-3-oxo-tridecanoyl-ACP <=> NADP + 12-methyl-3-hydroxy-tridecanoyl-ACP | cytosol | 1.1.1.100 | CP102272_1_5389 | -
14-methyl-3-oxo-pentadecanoyl-ACP:NADP+ oxidoreductase | H+ + NADPH + 14-methyl-3-oxo-pentadecanoyl-ACP <=> NADP + 14-methyl-3-hydroxy-pentadecanoyl-ACP | cytosol | 1.1.1.100 | CP102272_1_5389 | -
3-Hydroxyoctodecanoyl-ACP:NADP+ oxidoreductase | H+ + NADPH + 3-Oxooctodecanoyl-ACP <=> NADP + 3-Hydroxyoctodecanoyl-ACP | cytosol | 1.1.1.100 | CP102272_1_5389 | -
Acyl-[acyl-carrier protein]:NADP+ oxidoreductase (A-specific) | H+ + NADPH + trans-2,3-Dehydroacyl-[acyl-carrier protein] => NADP + Acyl-[acyl-carrier protein] | cytosol | 1.3.1.10, 1.3.1.104, 1.3.1.39 | CP102272_1_5391 | -
(3R)-3-Hydroxypalmitoyl-[acyl-carrier protein] hydro-lyase | R-3-hydroxypalmitoyl-acyl-carrierprotein- <=> H2O + 2-Hexadecenoyl-[acyl-carrier protein] | cytosol | 4.2.1.59 | - | -
3-oxoacyl-[acyl-carrier-protein] synthase (n-C12:1) | H+ + Malonyl-acyl-carrierprotein- + cis-dec-3-enoyl-[acyl-carrier protein] => CO2 + ACP + 3-oxo-cis-dodec-5-enoyl-[acyl-carrier protein] | cytosol | 2.3.1.179, 2.3.1.41 | CP102272_1_5388 | -
3-oxoacyl-[acyl-carrier-protein] reductase (n-C12:1) | H+ + NADPH + 3-oxo-cis-dodec-5-enoyl-[acyl-carrier protein] <=> NADP + (R)-3-hydroxy-cis-dodec-5-enoyl-[acyl-carrier protein] | cytosol | 1.1.1.100 | CP102272_1_5389 | -
3-hydroxyacyl-[acyl-carrier-protein] dehydratase (n-C12:1) | (R)-3-hydroxy-cis-dodec-5-enoyl-[acyl-carrier protein] => H2O + trans-3-cis-5-dodecenoyl-[acyl-carrier protein] | cytosol | 4.2.1.59 | - | -
enoyl-[acyl-carrier-protein] reductase (NADPH) (n-C12:1) | H+ + NADPH + trans-3-cis-5-dodecenoyl-[acyl-carrier protein] <=> NADP + cis-dodec-5-enoyl-[acyl-carrier protein] | cytosol | 1.3.1.10, 1.3.1.104, 1.3.1.39 | CP102272_1_5391 | -
3-oxoacyl-[acyl-carrier-protein] synthase (n-C14:1) | H+ + Malonyl-acyl-carrierprotein- + cis-dodec-5-enoyl-[acyl-carrier protein] => CO2 + ACP + 3-oxo-cis-myristol-7-eoyl-[acyl-carrier protein] | cytosol | 2.3.1.179, 2.3.1.41 | CP102272_1_5388 | -
3-oxoacyl-[acyl-carrier-protein] reductase (n-C14:1) | H+ + NADPH + 3-oxo-cis-myristol-7-eoyl-[acyl-carrier protein] <=> NADP + (R)-3-hydroxy-cis-myristol-7-eoyl-[acyl-carrier protein] | cytosol | 1.1.1.100 | CP102272_1_5389 | -
3-hydroxyacyl-[acyl-carrier-protein] dehydratase (n-C14:1) | (R)-3-hydroxy-cis-myristol-7-eoyl-[acyl-carrier protein] => H2O + trans-3-cis-7-myristoleoyl-[acyl-carrier protein] | cytosol | 4.2.1.59 | - | -
enoyl-[acyl-carrier-protein] reductase (NADPH) (n-C14:1) | H+ + NADPH + trans-3-cis-7-myristoleoyl-[acyl-carrier protein] <=> NADP + Tetradecenoyl-ACP | cytosol | 1.3.1.10, 1.3.1.104, 1.3.1.39 | CP102272_1_5391 | -
3-oxoacyl-[acyl-carrier-protein] synthase (n-C16:1) | H+ + Malonyl-acyl-carrierprotein- + Tetradecenoyl-ACP => CO2 + ACP + 3-oxo-cis-palm-9-eoyl-[acyl-carrier protein] | cytosol | 2.3.1.179, 2.3.1.41 | CP102272_1_5388 | -
3-oxoacyl-[acyl-carrier-protein] reductase (n-C16:1) | H+ + NADPH + 3-oxo-cis-palm-9-eoyl-[acyl-carrier protein] <=> NADP + (R)-3-hydroxy-cis-palm-9-eoyl-[acyl-carrier protein] | cytosol | 1.1.1.100 | CP102272_1_5389 | -
3-hydroxyacyl-[acyl-carrier-protein] dehydratase (n-C16:1) | (R)-3-hydroxy-cis-palm-9-eoyl-[acyl-carrier protein] => H2O + trans-3-cis-9-palmitoleoyl-[acyl-carrier protein] | cytosol | 4.2.1.59 | - | -
enoyl-[acyl-carrier-protein] reductase (NADPH) (n-C16:1) | H+ + NADPH + trans-3-cis-9-palmitoleoyl-[acyl-carrier protein] <=> NADP + Hexadecenoyl-ACP | cytosol | 1.3.1.10, 1.3.1.104, 1.3.1.39 | CP102272_1_5391 | -
3-oxoacyl-[acyl-carrier-protein] synthase (n-C18:1) | H+ + Malonyl-acyl-carrierprotein- + Hexadecenoyl-ACP => CO2 + ACP + 3-oxo-cis-vacc-11-enoyl-[acyl-carrier protein] | cytosol | 2.3.1.179, 2.3.1.41 | CP102272_1_5388 | -
3-oxoacyl-[acyl-carrier-protein] reductase (n-C18:1) | H+ + NADPH + 3-oxo-cis-vacc-11-enoyl-[acyl-carrier protein] <=> NADP + (R)-3-hydroxy-cis-vacc-11-enoyl-[acyl-carrier protein] | cytosol | 1.1.1.100 | CP102272_1_5389 | -
3-hydroxyacyl-[acyl-carrier-protein] dehydratase (n-C18:1) | (R)-3-hydroxy-cis-vacc-11-enoyl-[acyl-carrier protein] => H2O + trans-3-cis-11-vacceoyl-[acyl-carrier protein] | cytosol | 4.2.1.59 | - | -
enoyl-[acyl-carrier-protein] reductase (NADPH) (n-C18:1) | H+ + NADPH + trans-3-cis-11-vacceoyl-[acyl-carrier protein] <=> NADP + Octadecenoyl-ACP | cytosol | 1.3.1.10, 1.3.1.104, 1.3.1.39 | CP102272_1_5391 | -
fatty-acid-CoA ligase (decanoate transport via vectoral Co-A coupling) | ATP [cytosol] + CoA [cytosol] + H+ [extracellular space] + Decanoate [extracellular space] => PPi [cytosol] + 2 H+ [cytosol] + AMP [cytosol] + Decanoyl-CoA [cytosol] | several | 6.2.1.2, 6.2.1.3 | CP102272_1_292 | -
fatty-acid-CoA ligase (dodecanoate transport via vectoral Co-A coupling) | ATP [cytosol] + CoA [cytosol] + H+ [extracellular space] + ddca [extracellular space] => PPi [cytosol] + 2 H+ [cytosol] + AMP [cytosol] + Lauroyl-CoA [cytosol] | several | 6.2.1.2, 6.2.1.3 | CP102272_1_292 | -
fatty-acid-CoA ligase (tetradecanoate transport via vectoral Co-A coupling) | ATP [cytosol] + CoA [cytosol] + H+ [extracellular space] + Myristic acid [extracellular space] => PPi [cytosol] + 2 H+ [cytosol] + AMP [cytosol] + Myristoyl-CoA [cytosol] | several | 6.2.1.2, 6.2.1.3 | CP102272_1_292 | -
fatty-acid-CoA ligase (tetradecenoate transport via vectoral Co-A coupling) | ATP [cytosol] + CoA [cytosol] + H+ [extracellular space] + tetradecenoate [extracellular space] => PPi [cytosol] + H+ [cytosol] + AMP [cytosol] + Tetradecenoyl-CoA [cytosol] | several | 6.2.1.2, 6.2.1.3 | CP102272_1_292 | -
fatty-acid-CoA ligase (hexadecanoate transport via vectoral Co-A coupling) | ATP [cytosol] + CoA [cytosol] + H+ [extracellular space] + Palmitate [extracellular space] => PPi [cytosol] + 2 H+ [cytosol] + AMP [cytosol] + Palmitoyl-CoA [cytosol] | several | 6.2.1.2, 6.2.1.3 | CP102272_1_292 | -
fatty-acid-CoA ligase (hexadecenoate transport via vectoral Co-A coupling) | ATP [cytosol] + CoA [cytosol] + H+ [extracellular space] + hexadecenoate [extracellular space] => PPi [cytosol] + H+ [cytosol] + AMP [cytosol] + Hexadecenoyl-CoA [cytosol] | several | 6.2.1.2, 6.2.1.3 | CP102272_1_292 | -
fatty-acid-CoA ligase (octadecanoate transport via vectoral Co-A coupling) | ATP [cytosol] + CoA [cytosol] + H+ [extracellular space] + ocdca [extracellular space] => PPi [cytosol] + 2 H+ [cytosol] + AMP [cytosol] + strcoa [cytosol] | several | 6.2.1.2, 6.2.1.3 | CP102272_1_292 | -
fatty-acid-CoA ligase (octadecenoate transport via vectoral Co-A coupling) | ATP [cytosol] + CoA [cytosol] + H+ [extracellular space] + octadecenoate [extracellular space] => PPi [cytosol] + H+ [cytosol] + AMP [cytosol] + Octadecenoyl-CoA [cytosol] | several | 6.2.1.2, 6.2.1.3 | CP102272_1_292 | -
fatty-acid-CoA ligase (hexanoate transport via vectoral Co-A coupling) | ATP [cytosol] + CoA [cytosol] + H+ [extracellular space] + Hexanoate [extracellular space] => PPi [cytosol] + 2 H+ [cytosol] + AMP [cytosol] + Hexanoyl-CoA [cytosol] | several | 6.2.1.2, 6.2.1.3 | CP102272_1_292 | -
fatty-acid-CoA ligase (octanoate transport via vectoral Co-A coupling) | ATP [cytosol] + CoA [cytosol] + H+ [extracellular space] + octanoate [extracellular space] => PPi [cytosol] + 2 H+ [cytosol] + AMP [cytosol] + Octanoyl-CoA [cytosol] | several | 6.2.1.2, 6.2.1.3 | CP102272_1_292 | -
fatty-acid--CoA ligase (octadecynoate) | ATP + CoA + octadecynoate => PPi + AMP + Octadecynoyl-CoA | cytosol | 6.2.1.2, 6.2.1.3 | CP102272_1_292 | -
fatty-acyl-ACP hydrolase | H2O + Octadecanoyl-ACP => H+ + ACP + ocdca | cytosol | 3.1.2.14 | - | -
acyl-coenzyme A ligase | ATP + CoA + ocdca => PPi + H+ + AMP + strcoa | cytosol | 6.2.1.2, 6.2.1.3 | CP102272_1_292 | -
fatty-acid--CoA ligase (Iso-C16:1) | ATP + CoA + Fatty acid (Iso-C16:1) <=> PPi + H+ + AMP + Iso-C16:1 CoA | cytosol | 6.2.1.2, 6.2.1.3 | CP102272_1_292 | -
fatty-acid--CoA ligase (anteiso-C17:1) | ATP + CoA + Fatty acid (Anteiso-C17:1) <=> PPi + H+ + AMP + Anteiso-C17:1 CoA | cytosol | 6.2.1.2, 6.2.1.3 | CP102272_1_292 | -
fatty-acid--CoA ligase (Iso-C17:1) | ATP + CoA + Fatty acid (Iso-C17:1) <=> PPi + H+ + AMP + Iso-C17:1 CoA | cytosol | 6.2.1.2, 6.2.1.3 | CP102272_1_292 | -
fatty-acid--CoA ligase (Iso-C14:0) | ATP + CoA + fa1 => PPi + AMP + Iso-C14:0 CoA | cytosol | 6.2.1.2, 6.2.1.3 | CP102272_1_292 | -
fatty-acid--CoA ligase (anteiso-C15:0) | ATP + CoA + fa4 => PPi + AMP + Anteiso-C15:0 CoA | cytosol | 6.2.1.2, 6.2.1.3 | CP102272_1_292 | -
fatty-acid--CoA ligase (Iso-C15:0) | ATP + CoA + fa3 => PPi + AMP + Iso-C15:0 CoA | cytosol | 6.2.1.2, 6.2.1.3 | CP102272_1_292 | -
fatty-acid--CoA ligase (Iso-C16:0) | ATP + CoA + fa6 => PPi + AMP + Iso-C16:0 CoA | cytosol | 6.2.1.2, 6.2.1.3 | CP102272_1_292 | -
fatty-acid--CoA ligase (Iso-C17:0) | ATP + CoA + fa11 => PPi + AMP + Iso-C17:0 CoA | cytosol | 6.2.1.2, 6.2.1.3 | CP102272_1_292 | -
acyl coa transferase (c18:1(c9)) | ATP + CoA + Oleate => PPi + H+ + AMP + cis-octadec-9-enoyl-coa | cytosol | 6.2.1.2, 6.2.1.3 | CP102272_1_292 | -
b-ketoacyl synthetase (Iso-C14:0) | 12 H+ + 8 NADPH + 4 Malonyl-acyl-carrierprotein- + Iso-C6:0 ACP => 4 H2O + 4 CO2 + 8 NADP + 4 ACP + Iso-C14:0 ACP | cytosol | 2.3.1.179, 2.3.1.41 | CP102272_1_5388 | -
b-ketoacyl synthetase (Iso-C15:0) | 12 H+ + 8 NADPH + 4 Malonyl-acyl-carrierprotein- + Iso-C7:0 ACP => 4 H2O + 4 CO2 + 8 NADP + 4 ACP + iso-C15:0 ACP | cytosol | 2.3.1.179, 2.3.1.41 | CP102272_1_5388 | -
b-ketoacyl synthetase (C15:0) | 15 H+ + 10 NADPH + 5 Malonyl-acyl-carrierprotein- + Fatty Acid (n-C5:0 ACP) => 5 H2O + 5 CO2 + 10 NADP + 5 ACP + pentadecanoyl-ACP (n-C15:0ACP) | cytosol | 2.3.1.179, 2.3.1.41 | CP102272_1_5388 | -
b-ketoacyl synthetase (Iso-C16:0) | 15 H+ + 10 NADPH + 5 Malonyl-acyl-carrierprotein- + Iso-C6:0 ACP => 5 H2O + 5 CO2 + 10 NADP + 5 ACP + Iso-C16:0 ACP | cytosol | 2.3.1.179, 2.3.1.41 | CP102272_1_5388 | -
b-ketoacyl synthetase (C17:0) | 18 H+ + 12 NADPH + 6 Malonyl-acyl-carrierprotein- + Fatty Acid (n-C5:0 ACP) => 6 H2O + 6 CO2 + 12 NADP + 6 ACP + heptadecanoyl-ACP (n-C17:0ACP) | cytosol | 2.3.1.179, 2.3.1.41 | CP102272_1_5388 | -
RXN-9548 | H2O + Stearoyl-[acyl-carrier protein] => H+ + ACP + ocdca | cytosol | 3.1.2.14 | - | -

Genes: CP102272_1_292, CP102272_1_3708, CP102272_1_5389, CP102272_1_5388, CP102272_1_5393, CP102272_1_5391, CP102272_1_2417, CP102272_1_2971, CP102272_1_3204, CP102272_1_5317